SRR22360830_bin.16 (ParkinsonLab/Chicken_microbiome): NAD salvage pathway I (PNC VI cycle)
Organism: an organism or community that the file does not name
6 reactions and 3 genes.

- H2O + NAD -> 2 H+ + AMP + Nicotinamide ribonucleotide in the cytosol. NAD+ phosphohydrolase (EC 3.6.1.23, 3.6.1.9, 3.6.1.19), encoded by k141_55764_3429_4166.
- NH3 + ATP + Deamido-NAD -> PPi + 2 H+ + NAD + AMP in the cytosol. deamido-NAD+:ammonia ligase (AMP-forming) (EC 6.3.5.1), encoded by k141_27546_3157_4980.
- H2O + ATP + Deamido-NAD + L-Glutamine -> PPi + 2 H+ + NAD + AMP + L-Glutamate in the cytosol. Deamido-NAD+:L-glutamine amido-ligase (AMP-forming) (EC 6.3.5.1), encoded by k141_27546_3157_4980.
- PRPP + Niacin -> PPi + Nicotinate ribonucleotide in the cytosol. Nicotinate D-ribonucleotide:diphosphate phosphoribosyltransferase (EC 6.3.4.21, 2.4.2.11), encoded by k141_8324_11685_9799.
- H2O + Deamido-NAD -> 2 H+ + AMP + Nicotinate ribonucleotide in the cytosol. Deamino-NAD+ nucleotidohydrolase (EC 3.6.1.23, 3.6.1.9, 3.6.1.19), encoded by k141_55764_3429_4166.
- H2O + ATP + PRPP + Niacin -> PPi + Phosphate + H+ + ADP + Nicotinate ribonucleotide in the cytosol. nicotinic acid mononucleotide pyrophosphorylase (EC 6.3.4.21, 2.4.2.11), encoded by k141_8324_11685_9799.

Genes: k141_55764_3429_4166, k141_27546_3157_4980, k141_8324_11685_9799